2-methyl-branched fatty acid beta-oxidation in an organism or community that the file does not name
Subsystem of filtered-Reactions.tbl (DriesClose/Validation-PaRMMoSaHN), a genome-scale metabolic model of an organism or community that the file does not name. It holds 20 reactions and 6 genes.

reaction | equation | compartment | EC | gene rule | PMID
rxn00598_c0: Succinyl-CoA:acetyl-CoA C-acyltransferase | CoA + 3-Oxoadipyl-CoA → Acetyl-CoA + Succinyl-CoA | cytosol | 2.3.1.9, 2.3.1.16 | HFBJIN_02335 or HFBJIN_18645 | -
rxn00676_c0: acetyl-CoA:propanoyl-CoA 2-C-acetyltransferase | Acetyl-CoA + Propionyl-CoA ⇌ CoA + 2-Methylacetoacetyl-CoA | cytosol | 2.3.1.9, 2.3.1.16 | HFBJIN_02335 or HFBJIN_18645 | -
rxn00874_c0: butanoyl-CoA:acetyl-CoA C-butanoyltransferase | Acetyl-CoA + Butyryl-CoA ⇌ CoA + 3-Oxohexanoyl-CoA | cytosol | 2.3.1.9, 2.3.1.16 | HFBJIN_02335 or HFBJIN_18645 | -
rxn02680_c0: Octanoyl-CoA:acetyl-CoA C-acyltransferase | Acetyl-CoA + Octanoyl-CoA ⇌ CoA + 3-Oxodecanoyl-CoA | cytosol | 2.3.1.9, 2.3.1.16 | HFBJIN_02335 or HFBJIN_18645 | -
rxn02804_c0: myristoyl-CoA:acetylCoA C-myristoyltransferase | Acetyl-CoA + Myristoyl-CoA ⇌ CoA + 3-Oxopalmitoyl-CoA | cytosol | 2.3.1.9, 2.3.1.16 | HFBJIN_02335 or HFBJIN_18645 | -
rxn03243_c0: Decanoyl-CoA:acetyl-CoA C-acyltransferase | Acetyl-CoA + Decanoyl-CoA ⇌ CoA + 3-Oxododecanoyl-CoA | cytosol | 2.3.1.9, 2.3.1.16 | HFBJIN_02335 or HFBJIN_18645 | -
rxn03248_c0: Hexanoyl-CoA:acetyl-CoA C-acyltransferase | Acetyl-CoA + Hexanoyl-CoA ⇌ CoA + 3-Oxooctanoyl-CoA | cytosol | 2.3.1.9, 2.3.1.16 | HFBJIN_02335 or HFBJIN_18645 | -
rxn03796_c0: rxn03796 | CoA + Benzoyl acetyl-CoA ⇌ H+ + Acetyl-CoA + Benzoyl-CoA | cytosol | 2.3.1.9, 2.3.1.16 | HFBJIN_02335 or HFBJIN_18645 | -
rxn05831_c0: Acyl-CoA:acetyl-CoA C-acyltransferase | Acetyl-CoA + Acyl-CoA ⇌ CoA + 3-Oxoacyl-CoA | cytosol | 2.3.1.9, 2.3.1.16 | HFBJIN_02335 or HFBJIN_18645 | -
rxn06510_c0: Lauroyl-CoA:acetyl-CoA C-acyltransferase | Acetyl-CoA + Lauroyl-CoA ⇌ CoA + 3-Oxotetradecanoyl-CoA | cytosol | 2.3.1.9, 2.3.1.16 | HFBJIN_02335 or HFBJIN_18645 | -
rxn07681_c0: rxn07681 | Acetyl-CoA + OPC6-CoA ⇌ CoA + 3-Oxo-OPC8-CoA | cytosol | 2.3.1.9, 2.3.1.16 | HFBJIN_02335 or HFBJIN_18645 | -
rxn07685_c0: rxn07685 | Acetyl-CoA + OPC4-CoA ⇌ CoA + 3-Oxo-OPC6-CoA | cytosol | 2.3.1.9, 2.3.1.16 | HFBJIN_02335 or HFBJIN_18645 | -
rxn07689_c0: rxn07689 | Acetyl-CoA + (+)-7-Isojasmonic acid CoA ⇌ CoA + 3-Oxo-OPC4-CoA | cytosol | 2.3.1.9, 2.3.1.16 | HFBJIN_02335 or HFBJIN_18645 | -
rxn07727_c0: rxn07727 | Acetyl-CoA + (4Z,7Z,10Z,13Z,16Z,19Z)-Docosahexaenoyl-CoA ⇌ CoA + (6Z,9Z,12Z,15Z,18Z,21Z)-3-Oxotetracosahexa-6,9,12,15,18,21-enoyl-CoA | cytosol | 2.3.1.9, 2.3.1.16 | HFBJIN_02335 or HFBJIN_18645 | -
rxn07743_c0: rxn07743 | Acetyl-CoA + (4Z,7Z,10Z,13Z,16Z)-Docosapentaenoyl-CoA ⇌ CoA + (6Z,9Z,12Z,15Z,18Z)-3-Oxotetracosapenta-6,9,12,15,18-enoyl-CoA | cytosol | 2.3.1.9, 2.3.1.16 | HFBJIN_02335 or HFBJIN_18645 | -
rxn07880_c0: 7-methyl-3-oxo-6-octenoyl-CoA:acetyl-CoA C-acyltransferase | CoA + 7-Methyl-3-oxo-6-octenoyl-CoA ⇌ Acetyl-CoA + 5-Methylhex-4-enoyl-CoA | cytosol | 2.3.1.9, 2.3.1.16 | HFBJIN_02335 or HFBJIN_18645 | -
rxn07884_c0: 3-methylcrotonyl-CoA:acetyl-CoA C-acyltransferase | CoA + 5-Methyl-3-oxo-4-hexenoyl-CoA ⇌ H+ + Acetyl-CoA + Dimethylacryloyl-CoA | cytosol | 2.3.1.9, 2.3.1.16 | HFBJIN_02335 or HFBJIN_18645 | -
rxn02267_c0: 2-methyl-branched-chain-acyl-CoA:NAD+ 2-oxidoreductase | H+ + NADH + Tiglyl-CoA → NAD + 2-Methylbutyryl-CoA | cytosol | 1.3.8.5, 1.3.1.52 | HFBJIN_01725 or HFBJIN_10560 or HFBJIN_14920 or HFBJIN_26130 | -
rxn03288_c0: acetyl-CoA C-acyltransferase, putative / 3-ketoacyl-CoA thiolase, putative | CoA + 3alpha,7alpha-Dihydroxy-5beta-24-oxocholestanoyl-CoA → Propionyl-CoA + Chenodeoxyglycocholoyl-CoA | cytosol | 2.3.1.9, 2.3.1.16 | HFBJIN_02335 or HFBJIN_18645 | -
rxn08767_c0: 3-ketoacyl-CoA thiolase | CoA + 3-Oxostearoyl-CoA → H+ + Acetyl-CoA + Palmitoyl-CoA | cytosol | 2.3.1.9, 2.3.1.16 | HFBJIN_02335 or HFBJIN_18645 | -

Genes: HFBJIN_02335, HFBJIN_18645, HFBJIN_01725, HFBJIN_10560, HFBJIN_14920, HFBJIN_26130